L-phenylalanine biosynthesis I in an organism or community that the file does not name
Subsystem of GCA_003269275.1 (dienerlab/2026_strain_course), a genome-scale metabolic model of an organism or community that the file does not name. It holds 14 reactions and 3 genes.

1. L-arogenate hydro-lyase (decarboxylating; L-phenylalanine-forming) (rxn00490_c0), EC 4.2.1.51
   H+ + Pretyrosine => H2O + CO2 + L-Phenylalanine  (cytosol)
   Genes: QLTS01000001_1_691

2. L-Phenylalanine:2-oxoglutarate aminotransferase (rxn00493_c0), EC 2.6.1.1, 2.6.1.57, 2.6.1.27
   2-Oxoglutarate + L-Phenylalanine <=> L-Glutamate + Phenylpyruvate  (cytosol)
   Genes: QLTS01000001_1_201 or QLTS01000001_1_240

3. L-Aspartate:2-oxoglutarate aminotransferase (rxn00260_c0), EC 2.6.1.1, 2.6.1.57, 2.6.1.27
   2-Oxoglutarate + L-Aspartate <=> L-Glutamate + Oxaloacetate  (cytosol)
   Genes: QLTS01000001_1_201 or QLTS01000001_1_240

4. L-Tryptophan:2-oxoglutarate aminotransferase (rxn00483_c0), EC 2.6.1.1, 2.6.1.57, 2.6.1.27
   2-Oxoglutarate + L-Tryptophan <=> L-Glutamate + Indolepyruvate  (cytosol)
   Genes: QLTS01000001_1_201 or QLTS01000001_1_240

5. L-Tyrosine:2-oxoglutarate aminotransferase (rxn00527_c0), EC 2.6.1.1, 2.6.1.57, 2.6.1.27
   2-Oxoglutarate + L-Tyrosine <=> L-Glutamate + p-hydroxyphenylpyruvate  (cytosol)
   Genes: QLTS01000001_1_201 or QLTS01000001_1_240

6. L-Cysteine:2-oxoglutarate aminotransferase (rxn00647_c0), EC 2.6.1.1, 2.6.1.57, 2.6.1.27
   2-Oxoglutarate + L-Cysteine <=> L-Glutamate + Mercaptopyruvate  (cytosol)
   Genes: QLTS01000001_1_201 or QLTS01000001_1_240

7. L-Cysteate:2-oxoglutarate aminotransferase (rxn01757_c0), EC 2.6.1.1, 2.6.1.57, 2.6.1.27
   2-Oxoglutarate + L-Cysteate <=> L-Glutamate + 3-Sulfopyruvate  (cytosol)
   Genes: QLTS01000001_1_201 or QLTS01000001_1_240

8. 3-Sulfino-L-alanine:2-oxoglutarate aminotransferase (rxn01906_c0), EC 2.6.1.1, 2.6.1.57, 2.6.1.27
   2-Oxoglutarate + 3-Sulfinoalanine <=> L-Glutamate + 3-Sulfinopyruvate  (cytosol)
   Genes: QLTS01000001_1_201 or QLTS01000001_1_240

9. 5-Hydroxy-L-tryptophan:2-oxoglutarate aminotransferase (rxn01947_c0), EC 2.6.1.1, 2.6.1.57, 2.6.1.27
   2-Oxoglutarate + 5-Hydroxy-L-tryptophan <=> L-Glutamate + 5-Hydroxyindolepyruvate  (cytosol)
   Genes: QLTS01000001_1_201 or QLTS01000001_1_240

10. 2-keto-4-methylthiobutyrate transamination (rxn05108_c0), EC 2.6.1.1, 2.6.1.57, 2.6.1.27
   L-Glutamate + 4-methylthio 2-oxobutyrate <=> 2-Oxoglutarate + L-Methionine  (cytosol)
   Genes: QLTS01000001_1_201 or QLTS01000001_1_240

11. L-erythro-4-Hydroxyglutamate:2-oxoglutarate aminotransferase (rxn15507_c0), EC 2.6.1.1, 2.6.1.57, 2.6.1.27
   2-Oxoglutarate + (2S,4R)-2-amino-4-hydroxypentanedioate <=> L-Glutamate + (2R)-2-hydroxy-4-oxopentanedioate  (cytosol)
   Genes: QLTS01000001_1_201 or QLTS01000001_1_240

12. L-arogenate:2-oxoglutarate aminotransferase (rxn01270_c0), EC 2.6.1.1, 2.6.1.57, 2.6.1.27
   Oxaloacetate + Pretyrosine <=> L-Aspartate + Prephenate  (cytosol)
   Genes: QLTS01000001_1_201 or QLTS01000001_1_240

13. prephenate hydro-lyase (decarboxylating; phenylpyruvate-forming) (rxn01000_c0), EC 4.2.1.51
   H+ + Prephenate => H2O + CO2 + Phenylpyruvate  (cytosol)
   Genes: QLTS01000001_1_691

14. Chorismate pyruvatemutase (rxn01256_c0), EC 5.4.99.5
   Chorismate => Prephenate  (cytosol)
   Genes: QLTS01000001_1_691

Genes: QLTS01000001_1_201, QLTS01000001_1_240, QLTS01000001_1_691